# Aminobenzoate degradation - Ligilactobacillus salivarius JCM1046
KEGG pathway lsj00627
Organism: Ligilactobacillus salivarius JCM1046 (Prokaryotes > Bacteria > Bacilli > Ligilactobacillus)
The steps and any description are KEGG's general ones. This genome's genes are matched to them by orthology.
Class: Metabolism > Xenobiotics biodegradation and metabolism

Reactions:
- Benzoyl phosphate => Benzoate. Benzoyl phosphate + H2O <=> Benzoate + Orthophosphate (R01421, EC 3.6.1.7). Catalysed by acylphosphatase: acyP (LSJ_0571c).
